Lactobacillus fermentum IFO 3956 (Tjmoutinho/Lactobacillus): Streptomycin biosynthesis
Organism: Limosilactobacillus fermentum IFO 3956
7 reactions and 9 genes.
The model file names no subsystems; reactions are grouped by the subsystem or pathway that their identifiers have in BiGG, VMH, KEGG or MetaCyc, so a group may be only a fragment of its pathway.

1. dTTP:alpha-D-glucose-1-phosphate thymidylyltransferase (rxn01675_c), EC 2.7.7.24
   Glucose-1-phosphate + TTP <-> PPi + dTDPglucose  (cytosol)
   Genes: 334390_._5_._peg_._100

2. dTDPglucose 4,6-hydro-lyase (rxn01997_c), EC 4.2.1.46
   dTDPglucose -> H2O + dTDP-4-oxo-6-deoxy-D-glucose  (cytosol)
   Genes: 334390_._5_._peg_._102 or 334390_._5_._peg_._1527

3. dTDP-4-dehydro-6-deoxy-D-glucose 3,5-epimerase (rxn02000_c), EC 5.1.3.13
   dTDP-4-oxo-6-deoxy-D-glucose <-> dTDP-4-oxo-L-rhamnose  (cytosol)
   Genes: 334390_._5_._peg_._101

4. dTDP-6-deoxy-L-mannose:NADP+ 4-oxidoreductase (rxn02003_c), EC 1.1.1.133
   NADP + dTDP-rhamnose <-> NADPH + H+ + dTDP-4-oxo-L-rhamnose  (cytosol)
   Genes: 334390_._5_._peg_._103 or 334390_._5_._peg_._103

5. 1D-myo-Inositol 3-phosphate phosphohydrolase (rxn00883_c), EC 3.1.3.25
   H2O + Inositol 3-phosphate -> Phosphate + L-Inositol  (cytosol)
   Genes: 334390_._5_._peg_._647

6. ATP:streptomycin 6-phosphotransferase (rxn01593_c), EC 2.7.1.72
   ATP + Streptomycin <-> ADP + Streptomycin 6-phosphate  (cytosol)
   Genes: 334390_._5_._peg_._1470 or 334390_._5_._peg_._1687

7. ATP:D-glucose 6-phosphotransferase (rxn00216_c), EC 2.7.1.1, 2.7.1.2
   ATP + D-Glucose <-> ADP + H+ + D-glucose-6-phosphate  (cytosol)
   Genes: 334390_._5_._peg_._1402